Pyruvate metabolism in Streptococcus agalactiae SS1218
Subsystem of AGORA2 Streptococcus agalactiae SS1218, a genome-scale metabolic model of Streptococcus agalactiae SS1218, version 2.01. It holds 18 reactions and 17 genes.

1. acetaldehyde dehydrogenase (acetylating) (ACALD), EC 1.2.1.10
   Acetaldehyde + CoA + NAD+ ⇌ Acetyl-CoA + H+ + NADH  (cytosol)
   Genes: QZ03_RS01090
   MetaNetX MNXR353

2. Acetyl-CoA:carbon-dioxide ligase (ADP-forming) (ACCOACL), EC 6.4.1.2
   Acetyl-CoA + Carboxybiotin-carboxyl-carrier protein → Holocarboxylase (biotin covalent bound to Lys residue of apoC) + Malonyl-CoA  (cytosol)
   Genes: QZ03_RS00550 and QZ03_RS00555
   MetaNetX MNXR48676

3. phosphotransacetylase (PTAr), EC 2.3.1.8
   Acetyl-CoA + phosphate ⇌ Acetyl phosphate + CoA  (cytosol)
   MetaNetX MNXR4502

4. acetate kinase (ACKr), EC 2.7.2.1
   Acetate + ATP ⇌ Acetyl phosphate + ADP  (cytosol)
   Genes: QZ03_RS01665
   MetaNetX MNXR390

5. acetoin dehydrogenase (ACTD), EC 1.1.1.5
   (R)-Acetoin + NAD+ → Diacetyl + H+ + NADH  (cytosol)
   Genes: QZ03_RS02620
   MetaNetX MNXR15024

6. alcohol dehydrogenase (glycerol) (ALCD19), EC 1.1.1.1
   D-Glyceraldehyde + H+ + NADH ⇌ Glycerol + NAD+  (cytosol)
   Genes: QZ03_RS02045 or QZ03_RS01090
   MetaNetX MNXR68334

7. L-Lactate dehydrogenase, irreversible (L_LACD)
   2 Ferricytochrome c + L-lactate → 2 Ferrocytochrome C + 2 H+ + Pyruvate  (cytosol)
   Genes: QZ03_RS04120

8. 2-aceto-2-hydroxybutanoate synthase (ACHBS), EC 2.2.1.6
   2-Oxobutanoate + H+ + Pyruvate → (S)-2-Aceto-2-hydroxybutanoate + CO2  (cytosol)
   MetaNetX MNXR76182

9. D-Lactate Dehydrogenase (LDH_D), EC 1.1.1.28
   D-lactate + NAD+ ⇌ H+ + NADH + Pyruvate  (cytosol)
   Genes: QZ03_RS02965
   Rhea 16372; KEGG R00704; MetaNetX MNXR101037

10. pyruvate formate lyase (PFL), EC 2.3.1.54
   CoA + Pyruvate → Acetyl-CoA + Formate  (cytosol)
   Genes: QZ03_RS07350 or (QZ03_RS00425 or QZ03_RS05880)
   MetaNetX MNXR4175

11. L-Lactate dehydrogenase (ubiquinone) (L_LACD2), EC 1.1.2.3
   L-lactate + Ubiquinone-8 → Pyruvate + Ubiquinol-8  (cytosol)
   Genes: QZ03_RS04120
   MetaNetX MNXR55668

12. L-Lactate dehydrogenase (menaquinone) (L_LACD3), EC 1.1.2.3
   L-lactate + Menaquinone 8 → Menaquinol 8 + Pyruvate  (cytosol)
   Genes: QZ03_RS04120
   MetaNetX MNXR69304

13. phosphoenolpyruvate carboxylase, reversible (PPCr), EC 4.1.1.31
   H+ + Oxaloacetate + phosphate ⇌ CO2 + H2O + Phosphoenolpyruvate  (cytosol)
   Genes: QZ03_RS03280
   MetaNetX MNXR4381

14. Dihydroxyacetone phosphotransferase (DHAPT), EC 2.7.1.121
   glycerone + Phosphoenolpyruvate → Dihydroxyacetone phosphate + Pyruvate  (cytosol)
   Genes: QZ03_RS07010 or QZ03_RS07010 or QZ03_RS07005 or QZ03_RS09420
   MetaNetX MNXR1539

15. D-Lactate dehydrogenase irreversible (D_LACD), EC 1.1.2.4, 1.1.2.5
   2 Ferricytochrome c + D-lactate → 2 Ferrocytochrome C + 2 H+ + Pyruvate  (cytosol)
   Genes: QZ03_RS02965
   MetaNetX MNXR68632

16. Hydroxyacylglutathione Hydrolase (GLYOX), EC 3.1.2.6
   H2O + (R)-S-lactoylglutathionate(1-) → Reduced glutathione + H+ + D-lactate  (cytosol)
   Genes: QZ03_RS02615
   Rhea 25248; KEGG R01736; MetaNetX MNXR100353

17. Lactoylglutathione Lyase (LGTHL), EC 4.4.1.5
   Reduced glutathione + methylglyoxal → (R)-S-lactoylglutathionate(1-)  (cytosol)
   Genes: QZ03_RS06255
   Rhea 19072; KEGG R02530; MetaNetX MNXR100355

18. D-lactate dehydrogenase (LDH_D2), EC 1.1.2.4
   D-lactate + Ubiquinone-8 → Pyruvate + Ubiquinol-8  (cytosol)
   Genes: QZ03_RS02965
   MetaNetX MNXR69308